De Novo Triacylglycerol Biosynthesis TG(15:0/18:3(6Z,9Z,12Z)/22:1(13Z)) (SMP0017340, PW018215)

Organism: Homo sapiens
Category: Metabolic

Reactions and transport:
1. NADH + Dihydroxyacetone phosphate + Hydrogen Ion => NAD + Glycerol 3-phosphate; catalyst: Glycerol-3-phosphate dehydrogenase [NAD(+)], cytoplasmic (GPD1)
2. Pentadecanoyl-CoA + Glycerol 3-phosphate => Coenzyme A + LPA(15:0/0:0); catalyst: Glycerol-3-phosphate acyltransferase 1, mitochondrial (GPAM)
3. LPA(15:0/0:0) + gamma-Linolenoyl-CoA => Coenzyme A + PA(15:0/18:3(6Z,9Z,12Z)); catalyst: 1-acyl-sn-glycerol-3-phosphate acyltransferase alpha (AGPAT1)
4. PA(15:0/18:3(6Z,9Z,12Z)) + Water => DG(15:0/18:3(6Z,9Z,12Z)/0:0) + Phosphate; catalyst: Phosphatidate phosphatase LPIN1 (LPIN1)
5. DG(15:0/18:3(6Z,9Z,12Z)/0:0) + Erucoyl-CoA => Coenzyme A + TG(15:0/18:3(6Z,9Z,12Z)/22:1(13Z)); catalyst: Diacylglycerol O-acyltransferase 1 (DGAT1)

Linked pathways:
Glycolysis via Dihydroxyacetone phosphate

Proteins:
Glycerol-3-phosphate acyltransferase 1, mitochondrial (GPAM, Q9HCL2); Glycerol-3-phosphate dehydrogenase [NAD(+)], cytoplasmic (GPD1, P21695); 1-acyl-sn-glycerol-3-phosphate acyltransferase alpha (AGPAT1, Q99943); Diacylglycerol O-acyltransferase 1 (DGAT1, O75907); Phosphatidate phosphatase LPIN1 (LPIN1, Q14693)

Metabolites:
Coenzyme A; DG(15:0/18:3(6Z,9Z,12Z)/0:0); Dihydroxyacetone phosphate; Erucoyl-CoA; Glycerol 3-phosphate; Hydrogen Ion; LPA(15:0/0:0); NAD; NADH; PA(15:0/18:3(6Z,9Z,12Z)); Pentadecanoyl-CoA; Phosphate; TG(15:0/18:3(6Z,9Z,12Z)/22:1(13Z)); Water; gamma-Linolenoyl-CoA

Description:
A triglyceride (TG, triacylglycerol, TAG, or triacylglyceride) is an ester derived from glycerol and three fatty acids. Triglycerides are the main constituents of body fat in humans and other animals, as well as vegetable fat. They are also present in the blood to enable the bidirectional transference of adipose fat and blood glucose from the liver, and are a major component of human skin oils. (Wikipedia) De novo biosynthesis of triglycerides is also known as the phosphatidic acid pathway, and it is mainly associated with the liver and adipose tissue. All membrane-localized enzymes are coloured dark green in the image. First, dihydroxyacetone phosphate (or glycerone phosphate) from glycolysis is used by the cytosolic enzyme glycerol-3-phosphate dehydrogenase [NAD(+)] to synthesize sn-glycerol 3-phosphate. Second, the mitochondrial outer membrane enzyme glycerol-3-phosphate acyltransferase esterifies an acyl-group to the sn-1 position of sn-glycerol 3-phosphate to form 1-acyl-sn-glycerol 3-phosphate (lysophosphatidic acid or LPA). The next three steps are localized to the endoplasmic reticulum membrane. The enzyme 1-acyl-sn-glycerol-3-phosphate acyltransferase converts LPA into phosphatidic acid (1,2-diacyl-sn-glycerol 3-phosphate) by esterifying an acyl-group to the sn-2 position of the glycerol backbone. Next, magnesium-dependent phosphatidate phosphatase catalyzes the conversion of phosphatidic acid into diacylglycerol. Last, the enzyme diacylglycerol O-acyltransferase synthesizes triacylglycerol from diacylglycerol and a fatty acyl-CoA.

References:
PMID 18238778, PMID 21873652, PMID 16214399, PMID 8944226, PMID 24549054, PMID 7772607, PMID 14702039, PMID 17974005